Folate metabolism in Escherichia coli FDA506
Subsystem of AGORA2 Escherichia coli FDA506, a genome-scale metabolic model of Escherichia coli FDA506, version 2.01. It holds 29 reactions and 32 genes.

reaction | equation | compartment | EC | gene rule | PMID
ADCS: 4-amino-4-deoxychorismate synthase | chorismate + L-glutamine => 4-amino-4-deoxychorismate + L-glutamate | cytosol | 2.6.1.85 | 1005474.3.2881_22.peg or 1005474.3.4583_21.peg | -
ADCL: 4-aminobenzoate synthase | 4-amino-4-deoxychorismate => 4-Aminobenzoate + proton + Pyruvate | cytosol | 4.1.3.38 | 1005474.3.1950.peg | -
DHPS: dihydropteroate synthase | 2-Amino-4-hydroxy-6-hydroxymethyl-7,8-dihydropteridine + 4-Aminobenzoate => Dihydropteroate + Water | cytosol | 2.5.1.15 | (BE93_RS04375 or WP_000764731.1) or WP_000445231.1 | -
DHFS: dihydrofolate synthase | ATP + Dihydropteroate + L-glutamate => ADP + 7,8-Dihydrofolate + proton + hydrogenphosphate | cytosol | 6.3.2.12 | 1005474.3.3521_11_19.peg | -
DHFOR2: dihydrofolate reductase | 7,8-Dihydrofolate + Nicotinamide adenine dinucleotide phosphate <=> Folate + Nicotinamide adenine dinucleotide phosphate - reduced | cytosol | 1.5.1.3 | BE93_RS12390 or (BE93_RS22160 or WP_000624372.1) | -
DHFR: Dihydrofolate Reductase | 7,8-Dihydrofolate + proton + Nicotinamide adenine dinucleotide phosphate - reduced <=> Nicotinamide adenine dinucleotide phosphate + 5,6,7,8-Tetrahydrofolate | cytosol | 1.5.1.3 | 1005474.3.558_12.peg | -
5MTHFGLUNFT: 5-Formyltetrahydrofolate:L-glutamate N-formiminotransferase | 5-formyltetrahydrofolate(2-) + L-glutamate <=> proton + N-Formyl-L-glutamate + 5,6,7,8-Tetrahydrofolate | cytosol | - | BE93_RS03900 or WP_000004459.1 | -
FPGS_tm: TetrahydrofolateL-glutamate gamma-ligase (ADP-forming) | ATP + L-glutamate + 5,6,7,8-Tetrahydrofolate => ADP + proton + hydrogenphosphate + Tetrahydrofolyl-[Glu](2) | cytosol | 6.3.2.17 | 1005474.3.3521_11_19.peg | -
GLUFORT: Glutamate formiminotransferase (EC 2.1.2.5) @ Glutamate formyltransferase | 5-Formiminotetrahydrofolate + L-glutamate <=> N-Formimidoyl-L-glutamate + proton + 5,6,7,8-Tetrahydrofolate | cytosol | 2.1.2.5 | BE93_RS03900 or WP_000004459.1 | -
GLYCL: Glycine Cleavage System | Glycine + Nicotinamide adenine dinucleotide + 5,6,7,8-Tetrahydrofolate => Carbon dioxide + 5,10-Methylenetetrahydrofolate + Nicotinamide adenine dinucleotide - reduced + Ammonium | cytosol | 2.1.2.10 | BE93_RS07640 or WP_001028610.1 | -
METFR: methylenetetrahydrofolate reductase NADPH2 | 5-Methyltetrahydrofolate + Nicotinamide adenine dinucleotide phosphate <=> 2 proton + 5,10-Methylenetetrahydrofolate + Nicotinamide adenine dinucleotide phosphate - reduced | cytosol | 1.5.1.20 | BE93_RS00440 or WP_001008791.1 | -
MTHFD: Methylenetetrahydrofolate Dehydrogenase (NADP) | 5,10-Methylenetetrahydrofolate + Nicotinamide adenine dinucleotide phosphate <=> 5,10-Methenyltetrahydrofolate + Nicotinamide adenine dinucleotide phosphate - reduced | cytosol | 1.5.1.5 | BE93_RS19605 and BE93_RS19605 | -
FOMETR: aminomethyltransferase | 5-formyltetrahydrofolate(2-) + proton <=> Water + 5,10-Methenyltetrahydrofolate | cytosol | - | BE93_RS07640 or WP_001028610.1 | -
MTHFC: Methenyltetrahydrofolate Cyclohydrolase | Water + 5,10-Methenyltetrahydrofolate <=> 10-Formyltetrahydrofolate + proton | cytosol | 3.5.4.9 | BE93_RS19605 and BE93_RS19605 | -
FPGS7: Folylpolyglutamate Synthetase (10Fthf) | 10-Formyltetrahydrofolate + ATP + 4 L-glutamate => 10-formyltetrahydrofolate-[Glu](5) + ADP + 3 Water + proton + hydrogenphosphate | cytosol | 6.3.2.17 | BE93_RS08450 and BE93_RS08450 | -
FTHFD: formyltetrahydrofolate deformylase | 10-Formyltetrahydrofolate + Water => Formate + proton + 5,6,7,8-Tetrahydrofolate | cytosol | 3.5.1.10 | BE93_RS14655 or WP_000555853.1 | -
THFHL: rxn03005 | N2-Formyl-N1-(5-phospho-D-ribosyl)glycinamide + 2 proton + 5,6,7,8-Tetrahydrofolate <=> N1-(5-Phospho-D-ribosyl)glycinamide + Water + 5,10-Methenyltetrahydrofolate | cytosol | - | BE93_RS07640 or WP_001028610.1 | -
FOLD3: dihydropteroate synthase | 2-Amino-4-hydroxy-6-hydroxymethyl-7,8-dihydropteridine diphosphate + 4-Aminobenzoate => Dihydropteroate + Diphosphate | cytosol | 2.5.1.15 | 1005474.3.4424.peg | -
AKP1: alkaline phosphatase (Dihydroneopterin) | 7,8-dihydroneopterin 3-triphosphate(4-) + 3 Water => Dihydroneopterin + 2 proton + 3 hydrogenphosphate | cytosol | 3.1.3.1 | WP_001301493.1 or BE93_RS20365 | -
DHNPA: dihydroneopterin aldolase | Dihydroneopterin => 2-Amino-4-hydroxy-6-hydroxymethyl-7,8-dihydropteridine + glycolaldehyde | cytosol | 4.1.2.25 | 1005474.3.4302_7.peg | -
HPPK: 2-amino-4-hydroxy-6-hydroxymethyldihydropteridine diphosphokinase | 2-Amino-4-hydroxy-6-hydroxymethyl-7,8-dihydropteridine + ATP => 2-Amino-4-hydroxy-6-hydroxymethyl-7,8-dihydropteridine diphosphate + AMP + proton | cytosol | 2.7.6.3 | 1005474.3.656.peg | -
DAPMDH: Meso-diaminopimelate D-dehydrogenase | meso-2,6-Diaminoheptanedioate + Water + Nicotinamide adenine dinucleotide phosphate <=> proton + L-2-Amino-6-oxopimelate + Nicotinamide adenine dinucleotide phosphate - reduced + Ammonium | cytosol | 1.4.1.16 | 1005474.3.4043.peg | -
DNTPPA: Dihydroneopterin triphosphate pyrophosphatase | 7,8-dihydroneopterin 3-triphosphate(4-) + Water => Dihydroneopterin monophosphate + proton + Diphosphate | cytosol | 3.6.1.- | - | -
DNMPPA: Dihydroneopterin monophosphate dephosphorylase | Dihydroneopterin monophosphate + Water => Dihydroneopterin + hydrogenphosphate | cytosol | 3.6.1.- | - | -
FTHFCL: 5-Formethyltetrahydrofolate Cyclo-Ligase | 5-formyltetrahydrofolate(2-) + ATP => ADP + 5,10-Methenyltetrahydrofolate + hydrogenphosphate | cytosol | 6.3.3.2 | BE93_RS05670 or WP_000192748.1 | -
r0120: GTP 7, 8-8, 9-Dihydrolase | GTP + Water => Formamidopyrimidine nucleoside triphosphate | cytosol | 3.5.4.16 | BE93_RS09200 or (BE93_RS01790 or WP_001065705.1) | -
r0775: Formamidopyrimidine Nucleoside Triphosphate 7, 8-8, 9-Dihydrolase | Formamidopyrimidine nucleoside triphosphate + Water => 2,5-Diaminopyrimidine nucleoside triphosphate + Formate + proton | cytosol | 3.5.4.16 | BE93_RS09200 or (WP_001065705.1 or BE93_RS01790) | -
r0777: GTP 7, 8-8, 9-Dihydrolase | 2,5-Diaminopyrimidine nucleoside triphosphate => 2,5-Diamino-6-(5-triphosphoryl-3,4-trihydroxy-2-oxopentyl)- amino-4-oxopyrimidine | cytosol | 3.5.4.16 | BE93_RS09200 or (WP_001065705.1 or BE93_RS01790) | -
r0708: 2-Amino-4-Hydroxy-6- (Erythro-1, 2, 3-Trihydroxypropyl) Dihydropteridine Triphosphate 7, 8-8, 9-Dihydrolase | 7,8-dihydroneopterin 3-triphosphate(4-) + Water => 2,5-Diamino-6-(5-triphosphoryl-3,4-trihydroxy-2-oxopentyl)- amino-4-oxopyrimidine | cytosol | 3.5.4.16 | BE93_RS09200 or (WP_001065705.1 or BE93_RS01790) | -